2-Oxocarboxylic acid metabolism - Tolypothrix tenuis
KEGG pathway ttq01210
Organism: Tolypothrix tenuis (Prokaryotes > Bacteria > Cyanobacteriota > Tolypothrix)
Derived from the reference map by orthology, which does not show that the pathway is active here.
Class: Pathway map

Citrate cycle, first carbon oxidation, oxaloacetate => 2-oxoglutarate (module M00010, complete in this genome):
1) Oxaloacetate + Acetyl-CoA => Citrate. Citrate + CoA <=> Acetyl-CoA + H2O + Oxaloacetate (R00351, EC 2.3.3.5). Catalysed by 2-methylcitrate synthase: gltA (NIES37_43280).
2) Citrate => Isocitrate. Citrate <=> cis-Aconitate + H2O (R01325, EC 4.2.1.3). Catalysed by aconitate hydratase 2 / 2-methylisocitrate dehydratase: NIES37_22450. Then: Isocitrate <=> cis-Aconitate + H2O (R01900, EC 4.2.1.3). Catalysed by aconitate hydratase 2 / 2-methylisocitrate dehydratase: NIES37_22450. Alternatively: Citrate <=> Isocitrate (R01324, EC 4.2.1.3). Catalysed by aconitate hydratase 2 / 2-methylisocitrate dehydratase: NIES37_22450.
3) Isocitrate => 2-Oxoglutarate. Isocitrate + NADP+ <=> Oxalosuccinate + NADPH + H+ (R01899, EC 1.1.1.42). Catalysed by isocitrate dehydrogenase: icd (NIES37_64840). Then: Oxalosuccinate <=> 2-Oxoglutarate + CO2 (R00268, EC 1.1.1.42). Catalysed by isocitrate dehydrogenase: icd. Alternatively: Isocitrate + NADP+ <=> 2-Oxoglutarate + CO2 + NADPH + H+ (R00267, EC 1.1.1.42). Catalysed by isocitrate dehydrogenase: icd.

Ornithine biosynthesis, glutamate => ornithine (module M00028, complete in this genome):
1) L-Glutamate => N-Acetyl-L-glutamate. Acetyl-CoA + L-Glutamate <=> CoA + N-Acetyl-L-glutamate (R00259, EC 2.3.1.1). Catalysed by amino-acid N-acetyltransferase: NIES37_50350; glutamate N-acetyltransferase / amino-acid N-acetyltransferase: NIES37_42330, argJ (NIES37_46390).
2) N-Acetyl-L-glutamate => N-Acetyl-L-glutamate 5-phosphate. ATP + N-Acetyl-L-glutamate <=> ADP + N-Acetyl-L-glutamate 5-phosphate (R02649, EC 2.7.2.8). Catalysed by acetylglutamate kinase: argB (NIES37_06600).
3) N-Acetyl-L-glutamate 5-phosphate => N-Acetyl-L-glutamate 5-semialdehyde. N-Acetyl-L-glutamate 5-semialdehyde + Orthophosphate + NADP+ <=> N-Acetyl-L-glutamate 5-phosphate + NADPH + H+ (R03443, EC 1.2.1.38). Catalysed by N-acetyl-gamma-glutamyl-phosphate reductase: hisH (NIES37_09110).
4) N-Acetyl-L-glutamate 5-semialdehyde => N-Acetylornithine. N-Acetylornithine + 2-Oxoglutarate <=> N-Acetyl-L-glutamate 5-semialdehyde + L-Glutamate (R02283, EC 2.6.1.11). Catalysed by acetylornithine/N-succinyldiaminopimelate aminotransferase: NIES37_08840.
5) N-Acetylornithine => L-Ornithine. N-Acetylornithine + L-Glutamate <=> L-Ornithine + N-Acetyl-L-glutamate (R02282, EC 2.3.1.35). Catalysed by glutamate N-acetyltransferase / amino-acid N-acetyltransferase: NIES37_42330, argJ.

Leucine biosynthesis, 2-oxoisovalerate => 2-oxoisocaproate (module M00432, complete in this genome):
1) 3-Methyl-2-oxobutanoic acid + Acetyl-CoA => alpha-Isopropylmalate. alpha-Isopropylmalate + CoA <=> Acetyl-CoA + 3-Methyl-2-oxobutanoic acid + H2O (R01213, EC 2.3.3.13). Catalysed by 2-isopropylmalate synthase: NIES37_24550, NIES37_47380.
2) alpha-Isopropylmalate => (2R,3S)-3-Isopropylmalate. alpha-Isopropylmalate <=> 2-Isopropylmaleate + H2O (R03968, EC 4.2.1.33). Catalysed by 3-isopropylmalate/(R)-2-methylmalate dehydratase large subunit: NIES37_66520; 3-isopropylmalate/(R)-2-methylmalate dehydratase small subunit: NIES37_66530. Then: (2R,3S)-3-Isopropylmalate <=> 2-Isopropylmaleate + H2O (R04001, EC 4.2.1.33). Catalysed by 3-isopropylmalate/(R)-2-methylmalate dehydratase large subunit: NIES37_66520; 3-isopropylmalate/(R)-2-methylmalate dehydratase small subunit: NIES37_66530.
3) (2R,3S)-3-Isopropylmalate => 4-Methyl-2-oxopentanoate. (2R,3S)-3-Isopropylmalate + NAD+ <=> (2S)-2-Isopropyl-3-oxosuccinate + NADH + H+ (R04426, EC 1.1.1.85). Catalysed by 3-isopropylmalate dehydrogenase: NIES37_30940. Then: 4-Methyl-2-oxopentanoate + CO2 <=> (2S)-2-Isopropyl-3-oxosuccinate (R01652). Non-enzymatic.

Pyruvate oxidation, pyruvate => acetyl-CoA (module M00307, complete in this genome):
1) Pyruvate + Thiamin diphosphate => 2-(alpha-Hydroxyethyl)thiamine diphosphate. Pyruvate + Thiamin diphosphate <=> 2-(alpha-Hydroxyethyl)thiamine diphosphate + CO2 (R00014, EC 1.2.4.1, 2.2.1.6). Catalysed by pyruvate dehydrogenase E1 component subunit alpha: NIES37_44290; pyruvate dehydrogenase E1 component subunit beta: NIES37_58200; acetolactate synthase I/II/III large subunit: NIES37_08250, NIES37_65940; acetolactate synthase I/III small subunit: ilvH (NIES37_57340).
2) 2-(alpha-Hydroxyethyl)thiamine diphosphate + Enzyme N6-(lipoyl)lysine <=> [Dihydrolipoyllysine-residue acetyltransferase] S-acetyldihydrolipoyllysine + Thiamin diphosphate (R03270, EC 1.2.4.1). Catalysed by pyruvate dehydrogenase E1 component subunit alpha: NIES37_44290; pyruvate dehydrogenase E1 component subunit beta: NIES37_58200.
3) [Dihydrolipoyllysine-residue acetyltransferase] S-acetyldihydrolipoyllysine => Acetyl-CoA + Enzyme N6-(dihydrolipoyl)lysine. Acetyl-CoA + Enzyme N6-(dihydrolipoyl)lysine <=> CoA + [Dihydrolipoyllysine-residue acetyltransferase] S-acetyldihydrolipoyllysine (R02569, EC 2.3.1.12). Catalysed by pyruvate dehydrogenase E2 component (dihydrolipoyllysine-residue acetyltransferase): NIES37_14530.
- Alternative to steps 1-3: Pyruvate => Acetyl-CoA. Pyruvate + CoA + NAD+ <=> Acetyl-CoA + CO2 + NADH + H+ (R00209, EC 1.2.1.104). Catalysed by pyruvate dehydrogenase E1 component subunit alpha: NIES37_44290; pyruvate dehydrogenase E1 component subunit beta: NIES37_58200; dihydrolipoyl dehydrogenase: NIES37_54890; pyruvate dehydrogenase E2 component (dihydrolipoyllysine-residue acetyltransferase): NIES37_14530. Alternatively: 2 Reduced ferredoxin + Acetyl-CoA + CO2 + 2 H+ <=> 2 Oxidized ferredoxin + Pyruvate + CoA (R01196, EC 1.2.7.1). Catalysed by pyruvate-ferredoxin/flavodoxin oxidoreductase: NIES37_08370, NIES37_40230. Alternatively: Pyruvate + CoA + Oxidized flavodoxin <=> Acetyl-CoA + CO2 + Reduced flavodoxin (R10866, EC 1.2.8.1). Catalysed by pyruvate-ferredoxin/flavodoxin oxidoreductase: NIES37_08370, NIES37_40230.
4) Enzyme N6-(dihydrolipoyl)lysine => Enzyme N6-(lipoyl)lysine. Enzyme N6-(dihydrolipoyl)lysine + NAD+ <=> Enzyme N6-(lipoyl)lysine + NADH + H+ (R07618, EC 1.8.1.4). Catalysed by dihydrolipoyl dehydrogenase: NIES37_54890.

Valine/isoleucine biosynthesis, pyruvate => valine / 2-oxobutanoate => isoleucine (module M00019, partly present):
1) Pyruvate => (S)-2-Acetolactate. (S)-2-Acetolactate + CO2 <=> 2 Pyruvate (R00226, EC 2.2.1.6). Catalysed by acetolactate synthase I/II/III large subunit: NIES37_08250, NIES37_65940; acetolactate synthase I/III small subunit: ilvH.
2) (S)-2-Acetolactate <=> 3-Hydroxy-3-methyl-2-oxobutanoic acid (R05071, EC 1.1.1.86). Catalysed by ketol-acid reductoisomerase: NIES37_34050.
3) 3-Hydroxy-3-methyl-2-oxobutanoic acid => (R)-2,3-Dihydroxy-3-methylbutanoate. (R)-2,3-Dihydroxy-3-methylbutanoate + NADP+ <=> 3-Hydroxy-3-methyl-2-oxobutanoic acid + NADPH + H+ (R04440, EC 1.1.1.86). Catalysed by ketol-acid reductoisomerase: NIES37_34050.
- Alternative to steps 2-3: (S)-2-Acetolactate => (R)-2,3-Dihydroxy-3-methylbutanoate. (R)-2,3-Dihydroxy-3-methylbutanoate + NADP+ <=> (S)-2-Acetolactate + NADPH + H+ (R04439, EC 1.1.1.86). Catalysed by ketol-acid reductoisomerase: NIES37_34050.
4) (R)-2,3-Dihydroxy-3-methylbutanoate => 3-Methyl-2-oxobutanoic acid. (R)-2,3-Dihydroxy-3-methylbutanoate <=> 3-Methyl-2-oxobutanoic acid + H2O (R04441, EC 4.2.1.9). Catalysed by dihydroxy-acid dehydratase: NIES37_43460, NIES37_62190.
5) 3-Methyl-2-oxobutanoic acid <=> L-Valine. Reaction R01214. No gene is listed for this step.
6) New starting compound: 2-Oxobutanoate => (S)-2-Aceto-2-hydroxybutanoate. Pyruvate + 2-Oxobutanoate <=> (S)-2-Aceto-2-hydroxybutanoate + CO2 (R08648, EC 2.2.1.6). Catalysed by acetolactate synthase I/II/III large subunit: NIES37_08250, NIES37_65940; acetolactate synthase I/III small subunit: ilvH.
7) (S)-2-Aceto-2-hydroxybutanoate <=> (R)-3-Hydroxy-3-methyl-2-oxopentanoate (R05069, EC 1.1.1.86). Catalysed by ketol-acid reductoisomerase: NIES37_34050.
8) (R)-3-Hydroxy-3-methyl-2-oxopentanoate => (R)-2,3-Dihydroxy-3-methylpentanoate. (R)-2,3-Dihydroxy-3-methylpentanoate + NADP+ <=> (R)-3-Hydroxy-3-methyl-2-oxopentanoate + NADPH + H+ (R05068, EC 1.1.1.86). Catalysed by ketol-acid reductoisomerase: NIES37_34050.
9) (R)-2,3-Dihydroxy-3-methylpentanoate => (S)-3-Methyl-2-oxopentanoic acid. (R)-2,3-Dihydroxy-3-methylpentanoate <=> (S)-3-Methyl-2-oxopentanoic acid + H2O (R05070, EC 4.2.1.9). Catalysed by dihydroxy-acid dehydratase: NIES37_43460, NIES37_62190.
10) (S)-3-Methyl-2-oxopentanoic acid <=> L-Isoleucine. Reaction R02199. No gene is listed for this step.

Isoleucine biosynthesis, pyruvate => 2-oxobutanoate (module M00535, partly present):
1) Pyruvate => (R)-2-Methylmalate. Reaction R07399. No gene is listed for this step.
2) (R)-2-Methylmalate => 2-Methylmaleate. (R)-2-Methylmalate <=> 2-Methylmaleate + H2O (R03896, EC 4.2.1.35). Catalysed by 3-isopropylmalate/(R)-2-methylmalate dehydratase large subunit: NIES37_66520; 3-isopropylmalate/(R)-2-methylmalate dehydratase small subunit: NIES37_66530.
3) 2-Methylmaleate => D-erythro-3-Methylmalate. 2-Methylmaleate + H2O <=> D-erythro-3-Methylmalate (R03898, EC 4.2.1.35). Catalysed by 3-isopropylmalate/(R)-2-methylmalate dehydratase large subunit: NIES37_66520; 3-isopropylmalate/(R)-2-methylmalate dehydratase small subunit: NIES37_66530.
4) D-erythro-3-Methylmalate => 2-Oxobutanoate. 2-Oxobutanoate + CO2 + NADH + H+ <=> D-erythro-3-Methylmalate + NAD+ (R00994, EC 1.1.1.85). Catalysed by 3-isopropylmalate dehydrogenase: NIES37_30940.

Further reactions:
- L-Aspartate => 4-Phospho-L-aspartate. ATP + L-Aspartate <=> ADP + 4-Phospho-L-aspartate (R00480, EC 2.7.2.4). Catalysed by aspartate kinase: NIES37_33910.
- 4-Phospho-L-aspartate => L-Aspartate 4-semialdehyde. L-Aspartate 4-semialdehyde + Orthophosphate + NADP+ <=> 4-Phospho-L-aspartate + NADPH + H+ (R02291, EC 1.2.1.11). Catalysed by aspartate-semialdehyde dehydrogenase: NIES37_41920.
- Links 2-Oxoglutarate + L-Phenylalanine and L-Glutamate + Phenylpyruvate. L-Phenylalanine + 2-Oxoglutarate <=> Phenylpyruvate + L-Glutamate (R00694, EC 2.6.1.1). Catalysed by aspartate aminotransferase: NIES37_26020.
- Links 2-Oxoglutarate + L-Tyrosine and L-Glutamate + 3-(4-Hydroxyphenyl)pyruvate. L-Tyrosine + 2-Oxoglutarate <=> 3-(4-Hydroxyphenyl)pyruvate + L-Glutamate (R00734, EC 2.6.1.1). Catalysed by aspartate aminotransferase: NIES37_26020.
- 2-Oxoglutarate => Succinyl-CoA. 2-Oxoglutarate + CoA + NAD+ <=> Succinyl-CoA + CO2 + NADH + H+ (R08549, EC 1.2.1.105). Catalysed by dihydrolipoyl dehydrogenase: NIES37_54890.
- 2-Oxoadipate => Glutaryl-CoA. 2-Oxoadipate + CoA + NAD+ <=> Glutaryl-CoA + CO2 + NADH + H+ (R01933, EC 1.2.1.-). Catalysed by dihydrolipoyl dehydrogenase: NIES37_54890.
- 3-Methyl-2-oxobutanoic acid => 2-Methylpropanoyl-CoA. 3-Methyl-2-oxobutanoic acid + CoA + NAD+ <=> 2-Methylpropanoyl-CoA + CO2 + NADH + H+ (R01210, EC 1.2.1.25). Catalysed by dihydrolipoyl dehydrogenase: NIES37_54890.
- (S)-3-Methyl-2-oxopentanoic acid => (S)-2-Methylbutanoyl-CoA. (S)-3-Methyl-2-oxopentanoic acid + CoA + NAD+ <=> (S)-2-Methylbutanoyl-CoA + CO2 + NADH + H+ (R03171, EC 1.2.1.25). Catalysed by dihydrolipoyl dehydrogenase: NIES37_54890.
- Oxaloacetate <=> L-Aspartate. L-Aspartate + 2-Oxoglutarate <=> Oxaloacetate + L-Glutamate (R00355, EC 2.6.1.1). Catalysed by aspartate aminotransferase: NIES37_26020.
- alpha-Isopropylmalate => (2R,3S)-3-Isopropylmalate. (2R,3S)-3-Isopropylmalate <=> alpha-Isopropylmalate (R10170, EC 4.2.1.33). Catalysed by 3-isopropylmalate/(R)-2-methylmalate dehydratase large subunit: NIES37_66520; 3-isopropylmalate/(R)-2-methylmalate dehydratase small subunit: NIES37_66530.
- (2R,3S)-3-Isopropylmalate => 4-Methyl-2-oxopentanoate. (2R,3S)-3-Isopropylmalate + NAD+ <=> 4-Methyl-2-oxopentanoate + CO2 + NADH + H+ (R10052, EC 1.1.1.85). Catalysed by 3-isopropylmalate dehydrogenase: NIES37_30940.
- 4-Methyl-2-oxopentanoate => 3-Methylbutanoyl-CoA. 4-Methyl-2-oxopentanoate + CoA + NAD+ <=> 3-Methylbutanoyl-CoA + CO2 + NADH + H+ (R01651, EC 1.2.1.25). Catalysed by dihydrolipoyl dehydrogenase: NIES37_54890.
- L-Alanine <=> Pyruvate. L-Alanine + Glyoxylate <=> Pyruvate + Glycine (R00369, EC 2.6.1.44). Catalysed by alanine-glyoxylate transaminase / serine-glyoxylate transaminase / serine-pyruvate transaminase: NIES37_19330.
- 2-(2'-Methylthio)ethylmalic acid <=> 3-(2'-Methylthio)ethylmalic acid (R08620, EC 4.2.1.170). Catalysed by 3-isopropylmalate/(R)-2-methylmalate dehydratase large subunit: NIES37_66520.
- 2-(3'-Methylthio)propylmalic acid <=> 3-(3'-Methylthio)propylmalic acid (R08624, EC 4.2.1.170). Catalysed by 3-isopropylmalate/(R)-2-methylmalate dehydratase large subunit: NIES37_66520.
- 2-(4'-Methylthio)butylmalic acid <=> 3-(4'-Methylthio)butylmalic acid (R08628, EC 4.2.1.170). Catalysed by 3-isopropylmalate/(R)-2-methylmalate dehydratase large subunit: NIES37_66520.
- 2-(5'-Methylthio)pentylmalic acid <=> 3-(5'-Methylthio)pentylmalic acid (R08634, EC 4.2.1.170). Catalysed by 3-isopropylmalate/(R)-2-methylmalate dehydratase large subunit: NIES37_66520.
- 2-(6'-Methylthio)hexylmalic acid <=> 3-(6'-Methylthio)hexylmalic acid (R08641, EC 4.2.1.170). Catalysed by 3-isopropylmalate/(R)-2-methylmalate dehydratase large subunit: NIES37_66520.
- 2-(7'-Methylthio)heptylmalic acid <=> 3-(7'-Methylthio)heptylmalic acid (R08645, EC 4.2.1.170). Catalysed by 3-isopropylmalate/(R)-2-methylmalate dehydratase large subunit: NIES37_66520.

Modules complete in this genome:
- Ornithine biosynthesis, glutamate => ornithine (M00028)
- Citrate cycle, first carbon oxidation, oxaloacetate => 2-oxoglutarate (M00010)
- Leucine biosynthesis, 2-oxoisovalerate => 2-oxoisocaproate (M00432)
- Pyruvate oxidation, pyruvate => acetyl-CoA (M00307)
